trehalose degradation III in Nostoc punctiforme
Subsystem of Nostoc-punctiforme (paromita98/RECONSTRUCTION-OF-GENOME-SCALE-METABOLIC-MODEL), a genome-scale metabolic model of Nostoc punctiforme. It holds 4 reactions and 1 gene.

- Phosphate + Trehalose 6-phosphate -> D-glucose-6-phosphate + beta-D-Glucose 1-phosphate in the cytosol. trehalose 6-phosphate:phosphate b-D-glucosyltransferase (EC 2.4.1.216), encoded by NC_010628_1_6135542_6137746.
- beta-D-Glucose 1-phosphate <-> beta-D-Glucose 6-phosphate in the cytosol. beta-D-Glucose 1-phosphate 1,6-phosphomutase (EC 5.4.2.6), no gene assigned.
- Phosphate + Trehalose 6-phosphate -> beta-D-Glucose 1-phosphate + 6-O-phosphonato-alpha-D-glucopyranose in the cytosol. trehalose 6-phosphate:phosphate b-D-glucosyltransferase (EC 2.4.1.216), encoded by NC_010628_1_6135542_6137746.
- Phosphate + Trehalose 6-phosphate -> beta-D-Glucose 1-phosphate + beta-D-Glucose 6-phosphate in the cytosol. trehalose 6-phosphate:phosphate beta-D-glucosyltransferase (EC 2.4.1.216), encoded by NC_010628_1_6135542_6137746.